Pathway: Fructose and mannose metabolism - Mycobacterium tuberculosis HKBS1
KEGG pathway mtq00051
Organism: Mycobacterium tuberculosis HKBS1 (Prokaryotes > Bacteria > Actinomycetota > Mycobacterium)
The steps and any description are KEGG's general ones. This genome's genes are matched to them by orthology.
Class: Metabolism > Carbohydrate metabolism

[GDP-Man biosynthesis, Fru-6P => GDP-Man (module M01000, complete in this genome)]
1) D-Fructose 6-phosphate <=> D-Mannose 6-phosphate. D-Mannose 6-phosphate <=> D-Fructose 6-phosphate (R00772, EC 5.3.1.8). Catalysed by mannose-6-phosphate isomerase: manA (HKBS1_3441).
2) D-Mannose 6-phosphate <=> D-Mannose 1-phosphate (R01818, EC 5.4.2.8). Catalysed by phosphomannomutase: manB1 (HKBS1_3443), pmmB (HKBS1_3496).
3) D-Mannose 1-phosphate => GDP-mannose. GTP + D-Mannose 1-phosphate <=> Diphosphate + GDP-mannose (R00885, EC 2.7.7.13). Catalysed by mannose-1-phosphate guanylyltransferase: manB2 (HKBS1_3452).

[GDP-D-Rha biosynthesis, GDP-Man => GDP-D-Rha (module M01018, complete in this genome)]
1) GDP-mannose => GDP-4-dehydro-6-deoxy-D-mannose. GDP-mannose <=> GDP-4-dehydro-6-deoxy-D-mannose + H2O (R00888, EC 4.2.1.47). Catalysed by GDPmannose 4,6-dehydratase: gmdA (HKBS1_1615).
2) GDP-4-dehydro-6-deoxy-D-mannose <=> GDP-6-deoxy-D-mannose. GDP-6-deoxy-D-mannose + NAD+ <=> GDP-4-dehydro-6-deoxy-D-mannose + NADH + H+ (R03397, EC 1.1.1.281). Catalysed by GDP-4-dehydro-6-deoxy-D-mannose reductase: gca (HKBS1_0121). Alternatively: GDP-6-deoxy-D-mannose + NADP+ <=> GDP-4-dehydro-6-deoxy-D-mannose + NADPH + H+ (R03399, EC 1.1.1.281). Catalysed by GDP-4-dehydro-6-deoxy-D-mannose reductase: gca.

[Further reactions]
  GDP-4-dehydro-6-deoxy-D-mannose => GDP-L-fucose. GDP-L-fucose + NADP+ <=> GDP-4-dehydro-6-deoxy-D-mannose + NADPH + H+ (R05692, EC 1.1.1.271). Catalysed by GDP-L-fucose synthase: epiA (HKBS1_1616).
  D-Fructose 6-phosphate => D-Fructose 1,6-bisphosphate. ATP + D-Fructose 6-phosphate <=> ADP + D-Fructose 1,6-bisphosphate (R00756, EC 2.7.1.11). Catalysed by 6-phosphofructokinase 2: pfkB (HKBS1_2148); ATP-dependent phosphofructokinase / diphosphate-dependent phosphofructokinase: pfkA (HKBS1_3169).
  D-Fructose 1,6-bisphosphate => D-Fructose 6-phosphate. D-Fructose 1,6-bisphosphate + H2O <=> D-Fructose 6-phosphate + Orthophosphate (R00762, EC 3.1.3.11). Catalysed by fructose-1,6-bisphosphatase II: glpX (HKBS1_1167); fructose-bisphosphatase: gpm2 (HKBS1_3398).
  D-Fructose 6-phosphate <=> D-Fructose 1,6-bisphosphate. Diphosphate + D-Fructose 6-phosphate <=> Orthophosphate + D-Fructose 1,6-bisphosphate (R00764, EC 2.7.1.90). Catalysed by ATP-dependent phosphofructokinase / diphosphate-dependent phosphofructokinase: pfkA.
  D-Fructose 1,6-bisphosphate <=> D-Glyceraldehyde 3-phosphate. D-Fructose 1,6-bisphosphate <=> Glycerone phosphate + D-Glyceraldehyde 3-phosphate (R01068, EC 4.1.2.13). Catalysed by fructose-bisphosphate aldolase, class II: fba (HKBS1_0379).
  D-Glyceraldehyde 3-phosphate <=> Glycerone phosphate (R01015, EC 5.3.1.1). Catalysed by triosephosphate isomerase (TIM): tpiA (HKBS1_1531).
  D-Fructose 1-phosphate <=> Glycerone phosphate + D-Glyceraldehyde (R02568, EC 4.1.2.13). Catalysed by fructose-bisphosphate aldolase, class II: fba.
  L-Fuculose 1-phosphate => (S)-Lactaldehyde + Glycerone phosphate. L-Fuculose 1-phosphate <=> Glycerone phosphate + (S)-Lactaldehyde (R02262, EC 4.1.2.17). Catalysed by L-fuculose-phosphate aldolase: fucA (HKBS1_0763).
  D-Allose 6-phosphate <=> D-Allulose 6-phosphate (R09030, EC 5.3.1.6). Catalysed by ribose 5-phosphate isomerase B: HKBS1_2610.

[Modules complete in this genome]
  GDP-L-Fuc biosynthesis, GDP-Man => GDP-L-Fuc (M01016)
  GDP-Man biosynthesis, Fru-6P => GDP-Man (M01000)
  GDP-D-Rha biosynthesis, GDP-Man => GDP-D-Rha (M01018)
